One subsystem of blankName (saracardoso/Metabolic_Models), a genome-scale metabolic model of Homo sapiens: 39 reactions and 38 genes.

1. MAR02368, EC 1.14.19.3
   H+ + linoleoyl-CoA + NADPH + O2 -> gamma-linolenoyl-CoA + 2 H2O + NADP+  (cytosol)
   Genes: FADS2 or FADS1 or FADS3 Closed in the default model.

2. MAR02371, EC 2.3.1.199
   gamma-linolenoyl-CoA + H+ + malonyl-CoA -> 3-oxo-dihomo-gamma-linolenoyl-CoA + CO2 + CoA  (cytosol)
   Genes: ELOVL5 or ELOVL1 or ELOVL4 or ELOVL3 or ELOVL7 or ELOVL6 or ELOVL2
   Evidence: PMID 10970790, 10970790

3. MAR02374
   3-oxo-dihomo-gamma-linolenoyl-CoA + H+ + NADPH -> 3(S)-hydroxy-dihomo-gamma-linolenoyl-CoA + NADP+  (cytosol)

4. MAR02376
   3(S)-hydroxy-dihomo-gamma-linolenoyl-CoA -> H2O + trans-2-cis,cis,cis-8,11,14-eicosatetraenoyl-CoA  (cytosol)

5. MAR02378, EC 1.3.1.93
   H+ + NADPH + trans-2-cis,cis,cis-8,11,14-eicosatetraenoyl-CoA -> dihomo-gamma-linolenoyl-CoA + NADP+  (cytosol)
   Genes: TECR or TECRL
   Evidence: PMID 10970790, 10970790

6. MAR02380, EC 1.14.19.-
   dihomo-gamma-linolenoyl-CoA + H+ + NADPH + O2 -> arachidonyl-CoA + 2 H2O + NADP+  (cytosol)
   Genes: FADS2 or FADS1 or FADS3 Closed in the default model.

7. MAR02383, EC 2.3.1.199
   arachidonyl-CoA + H+ + malonyl-CoA -> 3-oxo-docosa-7,10,13,16-all-cis-tetraenoyl-CoA + CO2 + CoA  (cytosol)
   Genes: ELOVL5 or ELOVL1 or ELOVL4 or ELOVL3 or ELOVL7 or ELOVL6 or ELOVL2
   Evidence: PMID 10970790, 10970790 Closed in the default model.

8. MAR02387, EC 1.1.1.330
   3-oxo-docosa-7,10,13,16-all-cis-tetraenoyl-CoA + H+ + NADPH -> 3(S)-hydroxy-docosa-7,10,13,16-all-cis-tetraenoyl-CoA + NADP+  (cytosol)
   Genes: HSD17B12
   Evidence: PMID 10970790, 10970790 Closed in the default model.

9. MAR02389, EC 4.2.1.134
   3(S)-hydroxy-docosa-7,10,13,16-all-cis-tetraenoyl-CoA -> (2E,7Z,10Z,13Z,16Z)-docosapentaenoyl-CoA + H2O  (cytosol)
   Genes: HACD3 or HIGD2A or HACD1 or HACD4 or HACD2
   Evidence: PMID 10970790, 10970790 Closed in the default model.

10. MAR02391
   (2E,7Z,10Z,13Z,16Z)-docosapentaenoyl-CoA + H+ + NADPH -> (7Z,10Z,13Z,16Z)-docosatetraenoyl-CoA + NADP+  (cytosol) Closed in the default model.

11. MAR02393
   (7Z,10Z,13Z,16Z)-docosatetraenoyl-CoA + H+ + NADPH + O2 -> (4Z,7Z,10Z,13Z,16Z)-docosapentaenoyl-CoA + 2 H2O + NADP+  (cytosol) Closed in the default model.

12. MAR02395, EC 2.3.1.199
   (7Z,10Z,13Z,16Z)-docosatetraenoyl-CoA + H+ + malonyl-CoA -> 3-oxo-tetracosa-9,12,15,18-all-cis-tetraenoyl-CoA + CO2 + CoA  (cytosol)
   Genes: ELOVL5 or ELOVL1 or ELOVL4 or ELOVL3 or ELOVL7 or ELOVL6 or ELOVL2

13. MAR02397, EC 1.1.1.330
   3-oxo-tetracosa-9,12,15,18-all-cis-tetraenoyl-CoA + H+ + NADPH -> 3(S)-hydroxy-tetracosa-12,15,18,21-all-cis-tetraenoyl-CoA + NADP+  (cytosol)
   Genes: HSD17B12
   Evidence: PMID 10970790, 10970790

14. MAR02399, EC 4.2.1.134
   3(S)-hydroxy-tetracosa-12,15,18,21-all-cis-tetraenoyl-CoA -> 2-trans-9,12,15,18-all-cis-tetracosapentaenoyl-CoA + H2O  (cytosol)
   Genes: HACD3 or HIGD2A or HACD1 or HACD4 or HACD2
   Evidence: PMID 10970790, 10970790

15. MAR02401, EC 1.3.1.93
   2-trans-9,12,15,18-all-cis-tetracosapentaenoyl-CoA + H+ + NADPH -> (9Z,12Z,15Z,18Z)-tetracosatetraenoyl-CoA + NADP+  (cytosol)
   Genes: TECR or TECRL
   Evidence: PMID 10970790, 10970790

16. MAR02403
   (9Z,12Z,15Z,18Z)-tetracosatetraenoyl-CoA + H+ + NADPH + O2 -> (6Z,9Z,12Z,15Z,18Z)-tetracosapentaenoyl-CoA + 2 H2O + NADP+  (cytosol) Closed in the default model.

17. MAR02415, EC 2.3.1.199
   dihomo-gamma-linolenoyl-CoA + H+ + malonyl-CoA -> 3-oxo-docosa-cis,cis,cis-10,13,16-trienoyl-CoA + CO2 + CoA  (cytosol)
   Genes: ELOVL5 or ELOVL1 or ELOVL4 or ELOVL3 or ELOVL7 or ELOVL6 or ELOVL2
   Evidence: PMID 10970790, 10970790

18. MAR02417, EC 1.1.1.330
   3-oxo-docosa-cis,cis,cis-10,13,16-trienoyl-CoA + H+ + NADPH -> 3(S)-hydroxy-10,13,16-all-cis-docosatrienoyl-CoA + NADP+  (cytosol)
   Genes: HSD17B12
   Evidence: PMID 10970790, 10970790

19. MAR02419, EC 4.2.1.134
   3(S)-hydroxy-10,13,16-all-cis-docosatrienoyl-CoA -> H2O + trans,cis,cis,cis-2,10,13,16-docosatetraenoyl-CoA  (cytosol)
   Genes: HACD3 or HIGD2A or HACD1 or HACD4 or HACD2
   Evidence: PMID 10970790, 10970790

20. MAR02421, EC 1.3.1.93
   H+ + NADPH + trans,cis,cis,cis-2,10,13,16-docosatetraenoyl-CoA -> 10,13,16-docosatrienoyl-CoA + NADP+  (cytosol)
   Genes: TECR or TECRL
   Evidence: PMID 10970790, 10970790

21. MAR02408, EC 1.3.3.6
   (6Z,9Z,12Z,15Z,18Z)-tetracosapentaenoyl-CoA + O2 -> H2O2 + trans-2-all-cis-6,9,12,15,18-tetracosahexaenoyl-CoA  (peroxisome)
   Genes: ACOX3 or ACOX1
   Evidence: PMID 11734209, 11734209

22. MAR02409, EC 4.2.1.17
   H2O + trans-2-all-cis-6,9,12,15,18-tetracosahexaenoyl-CoA -> 3(S)-hydroxy-tetracosa-6,9,12,15,18-all-cis-pentaenoyl-CoA  (peroxisome)
   Genes: HADHA and EHHADH and ECI1 and ECI2
   Evidence: PMID 11734209, 11734209

23. MAR02410, EC 1.1.1.35, 1.1.1.211
   3(S)-hydroxy-tetracosa-6,9,12,15,18-all-cis-pentaenoyl-CoA + NAD+ -> 3-oxo-all-cis-6,9,12,15,18-tetracosapentaenoyl-CoA + H+ + NADH  (peroxisome)
   Genes: ACAA1 and EHHADH and HSD17B4
   Evidence: PMID 11734209, 11734209

24. MAR02411, EC 2.3.1.16
   3-oxo-all-cis-6,9,12,15,18-tetracosapentaenoyl-CoA + CoA -> (4Z,7Z,10Z,13Z,16Z)-docosapentaenoyl-CoA + acetyl-CoA  (peroxisome)
   Genes: ACAA1 and MYO5B
   Evidence: PMID 11734209, 11734209

25. MAR02423, EC 2.3.1.199
   H+ + linoleoyl-CoA + malonyl-CoA -> 3-oxoeicosa-cis,cis-11,14-dienoyl-CoA + CO2 + CoA  (cytosol)
   Genes: ELOVL5 or ELOVL1 or ELOVL4 or ELOVL3 or ELOVL7 or ELOVL6 or ELOVL2
   Evidence: PMID 10970790, 10970790

26. MAR02426, EC 1.1.1.330
   3-oxoeicosa-cis,cis-11,14-dienoyl-CoA + H+ + NADPH -> (3S)-hydroxy-eicosa-cis,cis-11,14-dienoyl-CoA + NADP+  (cytosol)
   Genes: HSD17B12
   Evidence: PMID 10970790, 10970790

27. MAR02428, EC 4.2.1.134
   (3S)-hydroxy-eicosa-cis,cis-11,14-dienoyl-CoA -> H2O + trans,cis,cis-2,11,14-eicosatrienoyl-CoA  (cytosol)
   Genes: HACD3 or HIGD2A or HACD1 or HACD4 or HACD2
   Evidence: PMID 10970790, 10970790

28. MAR02430, EC 1.3.1.93
   H+ + NADPH + trans,cis,cis-2,11,14-eicosatrienoyl-CoA -> (11Z,14Z)-eicosadienoyl-CoA + NADP+  (cytosol)
   Genes: TECR or TECRL
   Evidence: PMID 10970790, 10970790

29. MAR02433, EC 2.3.1.199
   (11Z,14Z)-eicosadienoyl-CoA + H+ + malonyl-CoA -> 3-oxodocasa-cis,cis-13,16-dienoyl-CoA + CO2 + CoA  (cytosol)
   Genes: ELOVL5 or ELOVL1 or ELOVL4 or ELOVL3 or ELOVL7 or ELOVL6 or ELOVL2
   Evidence: PMID 10970790, 10970790

30. MAR02434, EC 1.1.1.330
   3-oxodocasa-cis,cis-13,16-dienoyl-CoA + H+ + NADPH -> (3S)-hydroxy-docasa-cis,cis-13,16-dienoyl-CoA + NADP+  (cytosol)
   Genes: HSD17B12
   Evidence: PMID 10970790, 10970790

31. MAR02435, EC 4.2.1.134
   (3S)-hydroxy-docasa-cis,cis-13,16-dienoyl-CoA -> H2O + trans,cis,cis-2,13,16-docasatrienoyl-CoA  (cytosol)
   Genes: HACD3 or HIGD2A or HACD1 or HACD4 or HACD2
   Evidence: PMID 10970790, 10970790

32. MAR02436, EC 1.3.1.93
   H+ + NADPH + trans,cis,cis-2,13,16-docasatrienoyl-CoA -> (13Z,16Z)-docosadienoyl-CoA + NADP+  (cytosol)
   Genes: TECR or TECRL
   Evidence: PMID 10970790, 10970790

33. MAR03452, EC 1.3.8.7, 1.3.8.8, 1.3.8.9, 1.3.99.-
   FAD + gamma-linolenoyl-CoA -> (2E,6Z,9Z,12Z)-octadecatetraenoyl-CoA + FADH2  (mitochondria)
   Genes: ACADVL or ACADL or ACADM or ACAD9
   Evidence: PMID 10407780, 7775433

34. MAR03453, EC 4.2.1.17
   (2E,6Z,9Z,12Z)-octadecatetraenoyl-CoA + H2O -> 3(S)-hydroxy-(6Z,9Z,12Z)-octadecatrienoyl-CoA  (mitochondria)
   Genes: HADHA and EHHADH and ECHS1
   Evidence: PMID 10407780, 7775433

35. MAR03454, EC 1.1.1.35, 1.1.1.211
   3(S)-hydroxy-(6Z,9Z,12Z)-octadecatrienoyl-CoA + NAD+ <-> 3-oxo-(6Z,9Z,12Z)-octadecatrienoyl-CoA + H+ + NADH  (mitochondria)
   Genes: HSD17B10 and HADHA and HADH
   Evidence: PMID 10407780, 7775433

36. MAR03455, EC 2.3.1.16, 1.1.1.211
   (4Z,7Z,10Z)-hexadecatrienoyl-CoA + acetyl-CoA <-> 3-oxo-(6Z,9Z,12Z)-octadecatrienoyl-CoA + CoA  (mitochondria)
   Genes: HADHA and HADHB and ACAA2
   Evidence: PMID 10407780, 7775433

37. MAR03456, EC 1.3.8.7, 1.3.8.8, 1.3.8.9, 1.3.99.-
   (4Z,7Z,10Z)-hexadecatrienoyl-CoA + O2 -> (2E,4Z,7Z,10Z)-hexadecatetraenoyl-CoA + H2O2  (mitochondria)
   Genes: ACADVL or ACADL or ACADM or ACAD9
   Evidence: PMID 10407780, 7775433

38. MAR03457, EC 1.3.1.34
   (2E,4Z,7Z,10Z)-hexadecatetraenoyl-CoA + H+ + NADPH <-> (3Z,7Z,10Z)-hexadecatrienoyl-CoA + NADP+  (mitochondria)
   Genes: DECR1 or DECR2
   Evidence: PMID 10407780, 7775433

39. MAR03458, EC 5.3.3.8
   (3Z,7Z,10Z)-hexadecatrienoyl-CoA -> trans,cis,cis-2,7,10-hexadecatrienoyl-CoA  (mitochondria)
   Genes: ECI1 or ECI2
   Evidence: PMID 10407780, 7775433

Subsystem: Omega-6 fatty acid metabolism